Gut microbiome atlas model msp_0427: Aminobenzoate degradation
Organism: [Eubacterium] sp. CAG:786 (metagenomic species pangenome msp_0427)
3 reactions.
The model file names no subsystems; reactions are grouped by the subsystem or pathway that their identifiers have in BiGG, VMH, KEGG or MetaCyc, so a group may be only a fragment of its pathway.

- H2O + Benzoyl phosphate => Phosphate + 2 H+ + Benzoate in the cytosol. Benzoyl phosphate phosphohydrolase (EC 3.6.1.7), no gene assigned.
- 2 H2O + Cyanobenzene <=> NH3 + Benzoate in the cytosol. Nitrile aminohydrolase (EC 3.5.5.1), no gene assigned.
- H2O + Benzamide => NH3 + Benzoate in the cytosol. Acylamide aminohydrolase (EC 3.5.1.4), no gene assigned.